The Consensus Genome-Scale Metabolic Model of Yeast (hongzhonglu/digital_cell_course): Riboflavin metabolism
Organism: Saccharomyces cerevisiae S288C
10 reactions and 8 genes.

1. 3,4-dihydroxy-2-butanone-4-phosphate synthase, EC 4.1.99.12
   D-ribulose 5-phosphate -> 2-hydroxy-3-oxobutyl phosphate + formate + H+  (cytoplasm)
   Genes: RIB3
   Evidence: PMID 12595523
   KEGG R07281; MetaNetX MNXR97178

2. riboflavin synthase, EC 2.5.1.78
   2-hydroxy-3-oxobutyl phosphate + 5-amino-6-(D-ribitylamino)uracil -> 6,7-dimethyl-8-(1-D-ribityl)lumazine + H+ + 2 H2O + phosphate  (cytoplasm)
   Genes: RIB4
   KEGG R04457; MetaNetX MNXR97501
   Note: model.S(601,738) curated (PR #222)

3. riboflavin synthase, EC 2.5.1.9
   2 6,7-dimethyl-8-(1-D-ribityl)lumazine + H+ -> 5-amino-6-(D-ribitylamino)uracil + riboflavin  (cytoplasm)
   Genes: RIB5
   KEGG R00066; MetaNetX MNXR103430
   Note: model.S(601,739) curated (PR #222)

4. riboflavin-5-phosphate phosphohydrolase, EC 3.1.3.2
   FMN + H2O <-> phosphate + riboflavin  (cytoplasm)
   Genes: DIA3
   KEGG R00548; MetaNetX MNXR95393
   Note: added after new annotation (PR #142)

5. FMN adenylyltransferase, EC 2.7.7.2
   ATP + FMN + H+ -> diphosphate + FAD  (cytoplasm)
   Genes: FAD1
   KEGG R00161; MetaNetX MNXR95501

6. GTP cyclohydrolase II, EC 3.5.4.25
   GTP + 3 H2O -> 2,5-diamino-4-hydroxy-6-(5-phosphoribosylamino)pyrimidine + diphosphate + formate + 2 H+  (cytoplasm)
   Genes: RIB1
   KEGG R00425; MetaNetX MNXR100455

7. 2,5-diamino-6-ribosylamino-4(3H)-pyrimidinone 5'-phosphate reductase (NADPH), EC 1.1.1.302
   2,5-diamino-4-hydroxy-6-(5-phosphoribosylamino)pyrimidine + H+ + NADPH -> 2,5-diamino-6-(5-phosphono)ribitylamino-4(3H)-pyrimidinone + NADP(+)  (cytoplasm)
   Genes: RIB7
   Evidence: PMID 9068650
   KEGG R09376; MetaNetX MNXR112804

8. 2,5-diamino-6-ribitylamino-4(3H)-pyrimidinone 5'-phosphate deaminase, EC 3.5.4.26, 5.4.99.28
   2,5-diamino-6-(5-phosphono)ribitylamino-4(3H)-pyrimidinone + H+ + H2O -> 5-amino-6-(5-phosphoribitylamino)uracil + ammonium  (cytoplasm)
   Genes: RIB2
   Evidence: PMID 9068650
   KEGG R09377; MetaNetX MNXR112805
   Note: KEGG ID curated (PR #220)

9. pyrimidine phosphatase
   5-amino-6-(5-phosphoribitylamino)uracil + H2O -> 5-amino-6-(D-ribitylamino)uracil + phosphate  (cytoplasm)
   KEGG R07280; MetaNetX MNXR96145

10. FMN adenylyltransferase
   ATP + FMN + H+ -> diphosphate + FAD  (mitochondrion)
   Genes: FAD1
   KEGG R00161; MetaNetX MNXR95501